One subsystem of ZS_bin_12_pep (JianfengLiu1/Biohydrogen_GEMs_iMeta), a genome-scale metabolic model of an organism or community that the file does not name: 11 reactions and 11 genes.
The model file names no subsystems; reactions are grouped by the subsystem or pathway that their identifiers have in BiGG, VMH, KEGG or MetaCyc, so a group may be only a fragment of its pathway.

- N-Formyl-L-glutamate + H2O -> Formate + L-Glutamate + H+ in the cytosol. N-Formyl-L-glutamate amidohydrolase (EC 3.5.1.68), no gene assigned.
- L-Glutamate + 3-(Imidazol-4-yl)-2-oxopropyl phosphate -> 2-Oxoglutarate + L-Histidinol phosphate in the cytosol. Histidinol-phosphate transaminase (EC 2.6.1.9), encoded by ZS_bin_12_GM000961.
- H2O + L-Histidinol phosphate -> L-Histidinol + Phosphate in the cytosol. Histidinol-phosphatase (EC 3.1.3.15), encoded by ZS_bin_12_GM000472 or ZS_bin_12_GM000697.
- H2O + L-Histidinol + 2 NAD+ -> 3 H+ + L-Histidine + 2 NADH in the cytosol. Histidinol dehydrogenase (EC 1.1.1.23), encoded by ZS_bin_12_GM000975.
- ATP + Alpha-D-Ribose 5-phosphate <-> AMP + H+ + 5-Phospho-alpha-D-ribose 1-diphosphate in the cytosol. Phosphoribosylpyrophosphate synthetase (EC 2.7.6.1), encoded by ZS_bin_12_GM000127.
- ATP + 5-Phospho-alpha-D-ribose 1-diphosphate -> Diphosphate + 1-(5-Phosphoribosyl)-ATP in the cytosol. ATP phosphoribosyltransferase (EC 2.4.2.17), encoded by ZS_bin_12_GM000056.
- H2O + 1-(5-Phosphoribosyl)-ATP -> H+ + Diphosphate + 1-(5-Phosphoribosyl)-AMP in the cytosol. Phosphoribosyl-ATP pyrophosphatase (EC 3.6.1.31), encoded by ZS_bin_12_GM001602.
- H2O + 1-(5-Phosphoribosyl)-AMP -> 1-(5-Phosphoribosyl)-5-[(5-phosphoribosylamino)methylideneamino]imidazole-4-carboxamide in the cytosol. Phosphoribosyl-AMP cyclohydrolase (EC 3.5.4.19), encoded by ZS_bin_12_GM001602.
- 1-(5-Phosphoribosyl)-5-[(5-phosphoribosylamino)methylideneamino]imidazole-4-carboxamide <-> 5-[(5-phospho-1-deoxyribulos-1-ylamino)methylideneamino]-1-(5-phosphoribosyl)imidazole-4-carboxamide in the cytosol. 1-(5-phosphoribosyl)-5-[(5-phosphoribosylamino)methylideneamino)imidazole-4-carboxamide isomerase (EC 5.3.1.16), encoded by ZS_bin_12_GM000973.
- L-Glutamine + 5-[(5-phospho-1-deoxyribulos-1-ylamino)methylideneamino]-1-(5-phosphoribosyl)imidazole-4-carboxamide -> 5-Amino-1-(5-Phospho-D-ribosyl)imidazole-4-carboxamide + D-erythro-1-(Imidazol-4-yl)glycerol 3-phosphate + L-Glutamate + H+ in the cytosol. Imidazole-glycerol-3-phosphate synthase (EC 2.4.2.-, 4.1.3.-), encoded by ZS_bin_12_GM000492 or ZS_bin_12_GM000493 or (ZS_bin_12_GM000492 and ZS_bin_12_GM000493).
- D-erythro-1-(Imidazol-4-yl)glycerol 3-phosphate -> H2O + 3-(Imidazol-4-yl)-2-oxopropyl phosphate in the cytosol. Imidazoleglycerol-phosphate dehydratase (EC 4.2.1.19), encoded by ZS_bin_12_GM000974.

Subsystem: Histidine metabolism